iCBI665_v2 (TrinhLab/ctherm-gem): One carbon pool by folate
Organism: an organism or community that the file does not name
5 reactions and 4 genes.
The model file names no subsystems; reactions are grouped by the subsystem or pathway that their identifiers have in BiGG, VMH, KEGG or MetaCyc, so a group may be only a fragment of its pathway.

reaction | equation | compartment | EC | gene rule | PMID
5 6 7 8 tetrahydrofolate NAD plus oxidoreductase | NADH + H+ + Dihydrofolate → NAD + Tetrahydrofolate | cytosol_0 | 1.5.1.3 | CLO1313_RS05255_CDS_1 | -
5 methyltetrahydrofolate NADP plus oxidoreductase | NADPH + H+ + 5-10-Methylenetetrahydrofolate → NADP + 5-Methyltetrahydrofolate | cytosol_0 | 1.5.1.20 | CLO1313_RS10810_CDS_1 | -
5 Formyltetrahydrofolate cyclo ligase ADP forming | ATP + 5-Formyltetrahydrofolate → ADP + Phosphate + 5-10-Methenyltetrahydrofolate | cytosol_0 | 6.3.3.2 | CLO1313_RS04920_CDS_1 | -
R04326 | H2O + 5-10-Methenyltetrahydrofolate + GAR → 2 H+ + Tetrahydrofolate + N-Formyl-GAR | cytosol_0 | 2.1.2.2 | CLO1313_RS05155_CDS_1 | -
5 methyltetrahydrofolate NAD plus oxidoreductase | NADH + H+ + 5-10-Methylenetetrahydrofolate → NAD + 5-Methyltetrahydrofolate | cytosol_0 | 1.5.1.20 | CLO1313_RS10810_CDS_1 | -

Genes: CLO1313_RS05255_CDS_1, CLO1313_RS10810_CDS_1, CLO1313_RS04920_CDS_1, CLO1313_RS05155_CDS_1